Lactobacillus sanfranciscensis TMW 1.1304 (Tjmoutinho/Lactobacillus): Butanoate metabolism
Organism: Fructilactobacillus sanfranciscensis TMW 1.1304
3 reactions and 2 genes.
The model file names no subsystems; reactions are grouped by the subsystem or pathway that their identifiers have in BiGG, VMH, KEGG or MetaCyc, so a group may be only a fragment of its pathway.

1. (R,R)-Butane-2,3-diol:NAD+ oxidoreductase (rxn02112_c), EC 1.1.1.4
   NAD + BDOH <-> NADH + H+ + ACTN  (cytosol)
   Genes: 714313_._3_._peg_._137

2. (R)-Acetoin racemase (rxn02115_c), EC 5.1.2.4
   ACTN <-> (S)-Acetoin  (cytosol)
   Genes: 714313_._3_._peg_._648

3. Acetoin:NAD+ oxidoreductase (rxn01685_c), EC 1.1.1.-, 1.1.1.304, 1.1.1.5
   NAD + ACTN <-> NADH + H+ + DTYL  (cytosol)
   Genes: 714313_._3_._peg_._137